lane122s000518_bin.1.p (franciscozorrilla/soil_auxo): 4 hydroxyphenylacetate catabolism
Organism: an organism or community that the file does not name
7 reactions and 4 genes.
The model file names no subsystems; reactions are grouped by the subsystem or pathway that their identifiers have in BiGG, VMH, KEGG or MetaCyc, so a group may be only a fragment of its pathway.

1. 4 hydroxyphenylacetate 3 monooxygenase FADH2, EC 1.14.14.9
   4-Hydroxyphenylacetate + FADH2 + O2 => 3-4-Dihydroxyphenylacetate + FAD + H2O  (cytosol)

2. 3 4 dihydroxyphenylacetate 2 3 dioxygenase, EC 1.13.11.15
   3-4-Dihydroxyphenylacetate + O2 => 2-Hydroxy-5-carboxymethylmuconate-Semialdehyde + H+  (cytosol)

3. 4 carboxy 2 hydroxymuconate 6 semialdehyde dehydrogenase, EC 1.1.1.312, 1.2.1.60
   2-Hydroxy-5-carboxymethylmuconate-Semialdehyde + H2O + NAD+ => 5-Carboxymethyl-2-hydroxymuconate + 2 H+ + NADH  (cytosol)
   Genes: NODE_11_length_182130_cov_123_929619_107

4. 5 carboxymethyl 2 hydroxymuconate delta isomerase, EC 5.3.3.10
   5-Carboxymethyl-2-hydroxymuconate => 5-Carboxy-2-oxohept-3-enedioate  (cytosol)

5. 5 carboxy 2 oxohept 3 enedioate decarboxylation
   5-Carboxy-2-oxohept-3-enedioate + H+ => 2-Hydroxyhepta-2-4-dienedioate + CO2  (cytosol)
   Genes: NODE_13_length_166514_cov_121_423716_36

6. 2hh24dd hydratase
   2-Hydroxyhepta-2-4-dienedioate + H2O => 4-Hydroxy-2-ketopimelate  (cytosol)
   Genes: NODE_11_length_182130_cov_123_929619_105

7. 4h2kpi Lyase, EC 4.1.2.52
   4-Hydroxy-2-ketopimelate => Pyruvate + Succinic semialdehyde  (cytosol)
   Genes: NODE_11_length_182130_cov_123_929619_104